# Cardiolipin Biosynthesis CL(i-12:0/a-21:0/i-12:0/18:2(9Z,11Z))[rac] (SMP0369845)

Organism: Homo sapiens
Category: Metabolite Pathway / Metabolic

## Description
Cardiolipin (CL) is an important component of the inner mitochondrial membrane where it constitutes about 20% of the total lipid composition. It is essential for the optimal function of numerous enzymes that are involved in mitochondrial energy metabolism (Wikipedia). Cardiolipin biosynthesis occurs mainly in the mitochondria, but there also exists an alternative synthesis route for CDP-diacylglycerol that takes place in the endoplasmic reticulum. This second route may supplement this pathway. All membrane-localized enzymes are coloured dark green in the image. First, dihydroxyacetone phosphate (or glycerone phosphate) from glycolysis is used by the cytosolic enzyme glycerol-3-phosphate dehydrogenase [NAD(+)] to synthesize sn-glycerol 3-phosphate. Second, the mitochondrial outer membrane enzyme glycerol-3-phosphate acyltransferase esterifies an acyl-group to the sn-1 position of sn-glycerol 3-phosphate to form 1-acyl-sn-glycerol 3-phosphate (lysophosphatidic acid or LPA). Third, the enzyme 1-acyl-sn-glycerol-3-phosphate acyltransferase converts LPA into phosphatidic acid (PA or 1,2-diacyl-sn-glycerol 3-phosphate) by esterifying an acyl-group to the sn-2 position of the glycerol backbone. PA is then transferred to the inner mitochondrial membrane to continue cardiolipin synthesis. Fourth, magnesium-dependent phosphatidate cytidylyltransferase catalyzes the conversion of PA into CDP-diacylglycerol. Fifth, CDP-diacylglycerol--glycerol-3-phosphate 3-phosphatidyltransferase synthesizes phosphatidylglycerophosphate (PGP). Sixth, phosphatidylglycerophosphatase and protein-tyrosine phosphatase dephosphorylates PGP to form phosphatidylglycerol (PG). Last, cardiolipin synthase catalyzes the synthesis of cardiolipin by transferring a phosphatidyl group from a second CDP-diacylglycerol to PG. It requires a divalent metal cation cofactor.

## Proteins
Glycerol-3-phosphate dehydrogenase [NAD(+)], cytoplasmic (GPD1, P21695); 1-Acyl-sn-glycerol-3-phosphate acyltransferase epsilon (AGPAT5, Q9NUQ2); Phosphatidate cytidylyltransferase 2 (CDS2, O95674); CDP-diacylglycerol--glycerol-3-phosphate 3-phosphatidyltransferase, mitochondrial (PGS1, Q32NB8); Phosphatidylglycerophosphatase and protein-tyrosine phosphatase 1 (PTPMT1, Q8WUK0); Cardiolipin synthase (CRLS1, Q9UJA2); Glycerol-3-phosphate acyltransferase

## Genes in the diagram
GPAM

## Metabolites
Anteisoheneicosanoyl-CoA; CDP-DG(i-12:0/18:2(9Z,11Z)); CDP-DG(i-12:0/a-21:0); Coenzyme A; Cytidine monophosphate; Cytidine triphosphate; Dihydroxyacetone phosphate; Glycerol 3-phosphate; Hydrogen Ion; Isododecanoyl-CoA; LysoPA(i-12:0/0:0); NAD; NADH; PA(i-12:0/a-21:0); PG(16:0/16:0); PGP(i-12:0/a-21:0); Phosphate; Pyrophosphate; Water

## Reactions among these elements
1. Dihydroxyacetone phosphate + NADH => Glycerol 3-phosphate + NAD; catalysed by Glycerol-3-phosphate dehydrogenase [NAD(+)], cytoplasmic (GPD1)
2. Isododecanoyl-CoA + Glycerol 3-phosphate => Coenzyme A + LysoPA(i-12:0/0:0); catalysed by Glycerol-3-phosphate acyltransferase (GPAM)
3. LysoPA(i-12:0/0:0) + Anteisoheneicosanoyl-CoA => PA(i-12:0/a-21:0) + Coenzyme A; catalysed by 1-Acyl-sn-glycerol-3-phosphate acyltransferase epsilon (AGPAT5)
4. Cytidine triphosphate + PA(i-12:0/a-21:0) => Pyrophosphate + CDP-DG(i-12:0/a-21:0); catalysed by Phosphatidate cytidylyltransferase 2 (CDS2)
5. CDP-DG(i-12:0/a-21:0) + Glycerol 3-phosphate => PGP(i-12:0/a-21:0) + Cytidine monophosphate; catalysed by CDP-diacylglycerol--glycerol-3-phosphate 3-phosphatidyltransferase, mitochondrial (PGS1)

## References
PMID 16678169, PMID 21173190, PMID 22409430, PMID 18238778, PMID 16460752, PMID 24549054, PMID 7772607, PMID 14702039, PMID 17974005